Pathway: Fluorobenzoate degradation - Escherichia coli O17:K52:H18 UMN026 (ExPEC)
KEGG pathway eum00364
Organism: Escherichia coli O17:K52:H18 UMN026 (ExPEC) (Prokaryotes > Bacteria > Enterobacteria > Escherichia)
The steps and any description are KEGG's general ones. This genome's genes are matched to them by orthology.
Class: Metabolism > Xenobiotics biodegradation and metabolism

Reactions:
  5-Fluoromuconolactone => 2-Maleylacetate. 5-Fluoromuconolactone + H2O <=> 2-Maleylacetate + Hydrofluoric acid (R08120, EC 3.1.1.45). Catalysed by carboxymethylenebutenolidase: ysgA (ECUMN_4356).
  4-Fluoromuconolactone => 2-Maleylacetate. 4-Fluoromuconolactone + H2O <=> 2-Maleylacetate + Hydrofluoric acid (R08121, EC 3.1.1.45). Catalysed by carboxymethylenebutenolidase: ysgA.

Compounds on the reference map, across all species:
Catechol; 2-Maleylacetate; 2-Chlorobenzoate; 2-Fluorobenzoate; 3-Fluorobenzoate; 4-Chlorobenzoate; 4-Fluorobenzoate; 4-Fluorobenzoyl-CoA; 4-Hydroxybenzoyl-CoA; 3,5-Dibromo-4-hydroxybenzoate; Bromoxynil; 4-Chlorobenzoyl-CoA; 2,4-Dichlorobenzoate; 2,4-Dichlorobenzoyl-CoA; Fluorobenzene; 3,5-Dibromo-4-hydroxybenzamide; 2,6-Dibromophenol; 2,6-Dibromohydroquinone; 2-Bromomaleylacetate; 3-Fluorocatechol; 4-Fluorocatechol; 3-Fluoro-cis,cis-muconate; 2-Fluoro-cis,cis-muconate; 4-Fluoromuconolactone; 5-Fluoromuconolactone; 3-Fluorocyclohexadiene-cis,cis-1,2-diol-1-carboxylate; 5-Fluorocyclohexadiene-cis,cis-1,2-diol-1-carboxylate; 4-Fluorocyclohexadiene-cis,cis-1,2-diol-1-carboxylate; 6-Fluorocyclohexadiene-cis,cis-1,2-diol-1-carboxylate; 2-Fluorocyclohexadiene-cis,cis-1,2-diol-1-carboxylate; 4-Fluorocyclohexadiene-cis,cis-1,2-diol; 1-Fluorocyclohexadiene-cis,cis-1,2-diol

Related pathways:
  Benzoate degradation; Dioxin degradation
